bin29.mdl (vicru93/Community-scale-metabolic-modelling-in-AD): Valine, leucine and isoleucine degradation
Organism: an organism or community that the file does not name
3 reactions and 2 genes.
The model file names no subsystems; reactions are grouped by the subsystem or pathway that their identifiers have in BiGG, VMH, KEGG or MetaCyc, so a group may be only a fragment of its pathway.

1. L-Isoleucine:2-oxoglutarate aminotransferase, EC 2.6.1.42
   2-Oxoglutarate + L-Isoleucine ⇌ L-Glutamate + 3MOP  (cytosol)
   Genes: bin29_SPAdes_re-assembly_contigs.fa_assembly.RAST.CDS.1793 and bin29_SPAdes_re-assembly_contigs.fa_assembly.RAST.CDS.1793_mRNA
   Rhea 24804; KEGG R02199; MetaNetX MNXR96228

2. L-Valine:2-oxoglutarate aminotransferase, EC 2.6.1.42, 2.6.1.6
   2-Oxoglutarate + L-Valine ⇌ L-Glutamate + 3-Methyl-2-oxobutanoate  (cytosol)
   Genes: bin29_SPAdes_re-assembly_contigs.fa_assembly.RAST.CDS.1793 and bin29_SPAdes_re-assembly_contigs.fa_assembly.RAST.CDS.1793_mRNA
   Rhea 24816; KEGG R01214; MetaNetX MNXR96230

3. L-Leucine:2-oxoglutarate aminotransferase, EC 2.6.1.42, 2.6.1.67, 2.6.1.6
   2-Oxoglutarate + L-Leucine ⇌ L-Glutamate + 4MOP  (cytosol)
   Genes: bin29_SPAdes_re-assembly_contigs.fa_assembly.RAST.CDS.1793 and bin29_SPAdes_re-assembly_contigs.fa_assembly.RAST.CDS.1793_mRNA
   Rhea 18324; KEGG R01090; MetaNetX MNXR96229

Genes: bin29_SPAdes_re-assembly_contigs.fa_assembly.RAST.CDS.1793, bin29_SPAdes_re-assembly_contigs.fa_assembly.RAST.CDS.1793_mRNA